A KEGG organism pathway
Organism: Brucella abortus bv. 1 9-941 (Prokaryotes > Bacteria > Alphaproteobacteria > Brucella)
The steps and any description are KEGG's general ones. This genome's genes are matched to them by orthology.

Reactions
* D-Glucose 1-phosphate => UDP-glucose. UTP + D-Glucose 1-phosphate <=> Diphosphate + UDP-glucose (R00289, EC 2.7.7.9). Catalysed by UTP--glucose-1-phosphate uridylyltransferase: galU (BruAb2_0071).
* D-Glucose 1-phosphate <=> D-Glucose 6-phosphate (R08639, EC 5.4.2.2). Catalysed by phosphoglucomutase: pgm (BruAb1_0058).
* D-Glucose => D-Glucose 6-phosphate. ATP + D-Glucose <=> ADP + D-Glucose 6-phosphate (R00299, EC 2.7.1.2). Catalysed by glucokinase: glk (BruAb2_0989).
* D-Glucose 6-phosphate <=> D-Fructose 6-phosphate (R00771, EC 5.3.1.9). Catalysed by glucose-6-phosphate isomerase: pgi (BruAb1_0311).
* D-Fructose => D-Fructose 6-phosphate. ATP + D-Fructose <=> ADP + D-Fructose 6-phosphate (R00760, EC 2.7.1.4). Catalysed by fructokinase: cscK (BruAb1_0112).

Name of this pathway: Starch and sucrose metabolism - Brucella abortus bv. 1 9-941
KEGG pathway bmb00500
Class: Metabolism > Carbohydrate metabolism
